SRR9205586.asm1 (Gibbons-Lab/2021_microbiome_course_data): Transport, solvent extrusion
Organism: an organism or community that the file does not name
16 reactions and 6 genes.
The model file names no subsystems; reactions are grouped by the subsystem or pathway that their identifiers have in BiGG, VMH, KEGG or MetaCyc, so a group may be only a fragment of its pathway.

1. Ampicilin  transport out via proton antiport TtgABC system  cytoplasmexternal
   Ampicillin [cytosol] + H+ [periplasm] -> Ampicillin [extracellular space] + H+ [cytosol]
   Genes: k141_30_303 or (k141_0_12 and k141_39_26 and k141_76_29)

2. Ampicilin  transport out via proton antiport TtgABC system  periplasmexternal
   Ampicillin [periplasm] + H+ [periplasm] -> Ampicillin [extracellular space] + H+ [cytosol]
   Genes: k141_30_303 or (k141_0_12 and k141_39_26 and k141_76_29)

3. Chloramphenicol extrusion
   Chloramphenicol [cytosol] + H+ [periplasm] -> Chloramphenicol [extracellular space] + H+ [cytosol]
   Genes: k141_30_303 or (k141_0_12 and k141_39_26 and k141_76_29)

4. Chloramphenicol extrusion via ABC system
   ATP [cytosol] + Chloramphenicol [cytosol] + H2O [cytosol] -> ADP [cytosol] + Chloramphenicol [extracellular space] + H+ [cytosol] + Phosphate [cytosol]
   Genes: k141_66_158

5. Formaldehyde extrusion pump
   Formaldehyde [cytosol] + H+ [periplasm] -> Formaldehyde [extracellular space] + H+ [cytosol]
   Genes: k141_0_12 and k141_39_26 and k141_76_29

6. Formaldehyde extrusion  pp
   Formaldehyde [cytosol] + H+ [periplasm] -> Formaldehyde [periplasm] + H+ [cytosol]
   Genes: k141_88_131

7. Indole transport out via proton antiport  cytosolexternal
   H+ [periplasm] + Indole [cytosol] -> H+ [cytosol] + Indole [extracellular space]
   Genes: k141_30_303 or (k141_0_12 and k141_39_26 and k141_76_29)

8. Indole transport out via proton antiport  periplasmexternal
   H+ [periplasm] + Indole [periplasm] -> H+ [cytosol] + Indole [extracellular space]
   Genes: k141_30_303 or (k141_0_12 and k141_39_26 and k141_76_29)

9. M xylene  transport out via proton antiport  cytosolexternal
   H+ [periplasm] + M-Xylene [cytosol] -> H+ [cytosol] + M-Xylene [extracellular space]
   Genes: k141_30_303 or (k141_0_12 and k141_39_26 and k141_76_29)

10. M xylene transport out via proton antiport  periplasmexternal
   H+ [periplasm] + M-Xylene [periplasm] -> H+ [cytosol] + M-Xylene [extracellular space]
   Genes: k141_30_303 or (k141_0_12 and k141_39_26 and k141_76_29)

11. Phenylethanol extrusiont via ABC system
   ATP [cytosol] + H2O [cytosol] + Phenylethyl alcohol [cytosol] -> ADP [cytosol] + H+ [cytosol] + Phenylethyl alcohol [extracellular space] + Phosphate [cytosol]
   Genes: k141_66_158

12. P xylene  transport out via proton antiport  cytosolexternal
   H+ [periplasm] + P-methyltoluene [cytosol] -> H+ [cytosol] + P-methyltoluene [extracellular space]
   Genes: k141_30_303 or (k141_0_12 and k141_39_26 and k141_76_29)

13. P xylene transport out via proton antiport  periplasmexternal
   H+ [periplasm] + P-methyltoluene [periplasm] -> H+ [cytosol] + P-methyltoluene [extracellular space]
   Genes: k141_30_303 or (k141_0_12 and k141_39_26 and k141_76_29)

14. Toluene  transport out via proton antiport  cytosolexternal
   H+ [periplasm] + Toluene [cytosol] -> H+ [cytosol] + Toluene [extracellular space]
   Genes: k141_30_303 or (k141_0_12 and k141_39_26 and k141_76_29)

15. Toluene transport out via proton antiport  periplasmexternal
   H+ [periplasm] + Toluene [periplasm] -> H+ [cytosol] + Toluene [extracellular space]
   Genes: k141_30_303 or (k141_0_12 and k141_39_26 and k141_76_29)

16. Tetracycline transport via TtgABC  system
   H+ [periplasm] + Tetracycline [cytosol] -> H+ [cytosol] + Tetracycline [extracellular space]
   Genes: k141_30_303 or (k141_0_12 and k141_39_26 and k141_76_29)

Genes: k141_30_303, k141_0_12, k141_39_26, k141_76_29, k141_66_158, k141_88_131